Pyrimidine metabolism in Rhodopseudomonas palustris (strain DX-1)
Subsystem of Path2Models BMID000000141678, a genome-scale metabolic model of Rhodopseudomonas palustris (strain DX-1). It holds 64 reactions and 72 genes.
The model assigns no subsystems; reactions are grouped by the KEGG pathway of their KEGG reaction, so a group may be only a fragment of its pathway. Arrows are two-way because the pipeline did not curate directions.

1. ATP:UMP phosphotransferase, EC 2.7.4.14, 2.7.4.22, 2.7.4.25, 2.7.4.4
   UDP + ADP <=> ATP + UMP(2-)  (intracellular)
   Genes: Rpdx1_2585 or Rpdx1_0065 or MetaCyc_GHQR_2619_MONOMER or MetaCyc_GHQR_67_MONOMER
   KEGG R00158

2. Uridine 5'-monophosphate phosphohydrolase, EC 3.1.3.1, 3.1.3.2, 3.1.3.25, 3.1.3.31, 3.1.3.5, 3.1.4.16
   H2O + UMP(2-) <=> uridine + phosphate  (intracellular)
   Genes: Rpdx1_1118 or Rpdx1_2662
   KEGG R00963

3. Cytidine aminohydrolase, EC 3.5.4.5
   H(+) + H2O + cytidine <=> NH4(+) + uridine  (intracellular)
   Genes: Rpdx1_1268
   KEGG R01878

4. CTP aminohydrolase, EC 3.5.4.13
   H(+) + H2O + CTP(3-) <=> UTP (3-) + NH4(+)  (intracellular)
   Genes: Rpdx1_4948
   KEGG R00568

5. UTP:ammonia ligase (ADP-forming), EC 6.3.4.2
   2 H(+) + CTP(3-) + ADP + phosphate <=> UTP (3-) + NH4(+) + ATP  (intracellular)
   Genes: Rpdx1_2618
   KEGG R00571

6. dCTP aminohydrolase, EC 3.5.4.13, 3.5.4.14
   H(+) + H2O + dCTP(3-) <=> NH4(+) + dUTP(3-)  (intracellular)
   Genes: Rpdx1_4948 or MetaCyc_GHQR_5009_MONOMER
   KEGG R02325

7. 2'-Deoxyuridine 5'-triphosphate:oxydized-thioredoxin 2'-oxidoreductase, EC 1.17.4.2
   thioredoxin disulfide + H2O + dUTP(3-) <=> UTP (3-) + thioredoxin  (intracellular)
   Genes: Rpdx1_3118
   KEGG R02023

8. 2'-Deoxyuridine 5'-diphosphate:oxidized-thioredoxin 2'-oxidoreductase, EC 1.17.4.1
   thioredoxin + UDP <=> thioredoxin disulfide + H2O + dUDP  (intracellular)
   Genes: Rpdx1_2464
   KEGG R02018

9. ATP:dUDP phosphotransferase, EC 2.7.4.6
   H(+) + ATP + dUDP <=> dUTP(3-) + ADP  (intracellular)
   Genes: Rpdx1_2371
   KEGG R02331

10. dUTP nucleotidohydrolase, EC 3.6.1.19, 3.6.1.23
   H2O + dUTP(3-) <=> H(+) + diphosphate(3-) + dUMP  (intracellular)
   Genes: Rpdx1_0082 or Rpdx1_0299 or MetaCyc_GHQR_84_MONOMER
   KEGG R02100

11. ATP:dUMP phosphotransferase, EC 2.7.4.14, 2.7.4.22, 2.7.4.25, 2.7.4.4, 2.7.4.9, 2.7.4.-
   dUDP + ADP <=> dUMP + ATP  (intracellular)
   Genes: Rpdx1_2727
   KEGG R02098

12. 5,10-Methylenetetrahydrofolate:dUMP C-methyltransferase, EC 2.1.1.45
   (6R)-5,10-methylenetetrahydrofolate + dUMP <=> dTMP + dihydrofolate(2-)  (intracellular)
   Genes: Rpdx1_1864 or MetaCyc_GHQR_1881_MONOMER
   KEGG R02101

13. ATP:dTMP phosphotransferase, EC 2.7.4.12, 2.7.4.9
   dTDP + ADP <=> dTMP + ATP  (intracellular)
   Genes: Rpdx1_2727 or MetaCyc_GHQR_2761_MONOMER
   KEGG R02094

14. Thymidylate 5'-phosphohydrolase, EC 3.1.3.35, 3.1.3.5
   H2O + dTMP <=> thymidine + phosphate  (intracellular)
   Genes: Rpdx1_1118 or Rpdx1_2662
   KEGG R01569

15. thymidine:phosphate deoxy-alpha-D-ribosyltransferase, EC 2.4.2.2, 2.4.2.4
   thymidine + phosphate <=> thymine + 2-deoxy-alpha-D-ribose 1-phosphate(2-)  (intracellular)
   Genes: Rpdx1_4351 or MetaCyc_GHQR_4402_MONOMER
   KEGG R01570

16. deoxyuridine:orthophosphate 2-deoxy-D-ribosyltransferase, EC 2.4.2.1, 2.4.2.2, 2.4.2.23, 2.4.2.4
   2'-deoxyuridine + phosphate <=> uracil + 2-deoxy-alpha-D-ribose 1-phosphate(2-)  (intracellular)
   Genes: Rpdx1_4351
   KEGG R02484

17. UMP:diphosphate phospho-alpha-D-ribosyltransferase, EC 2.4.2.9
   uracil + 5-phosphoribosyl diphosphate <=> diphosphate(3-) + UMP(2-)  (intracellular)
   KEGG R00966

18. Orotidine-5'-phosphate:diphosphate phospho-alpha-D-ribosyl-transferase, EC 2.4.2.10
   orotate + 5-phosphoribosyl diphosphate <=> diphosphate(3-) + orotidine 5'-phosphate(3-)  (intracellular)
   Genes: Rpdx1_4900 or MetaCyc_GHQR_4960_MONOMER
   KEGG R01870

19. orotidine-5'-phosphate carboxy-lyase (UMP-forming), EC 4.1.1.23
   H(+) + orotidine 5'-phosphate(3-) <=> CO(2) + UMP(2-)  (intracellular)
   Genes: Rpdx1_0290 or MetaCyc_GHQR_295_MONOMER
   KEGG R00965

20. UDP-glucose glucophosphohydrolase, EC 3.6.1.45, 3.6.1.8, 3.6.1.9
   H2O + UDP-D-glucose(2-) <=> 2 H(+) + UMP(2-) + alpha-D-glucose 1-phosphate(2-)  (intracellular)
   Genes: Rpdx1_2693
   KEGG R00287

21. Uridine triphosphate pyrophosphohydrolase, EC 3.1.3.31, 3.1.4.1, 3.6.1.19, 3.6.1.23, 3.6.1.8, 3.6.1.9
   H(+) + diphosphate(3-) + UMP(2-) <=> UTP (3-) + H2O  (intracellular)
   Genes: Rpdx1_2693 or Rpdx1_0299
   KEGG R00662

22. UTP:RNA uridylyltransferase, EC 2.7.7.48, 2.7.7.52, 2.7.7.6
   diphosphate(3-) + A 3'-phosphopolynucleotide <=> UTP (3-) + A 3'-phosphopolynucleotide  (intracellular)
   Genes: Rpdx1_2165 or Rpdx1_2166 or Rpdx1_2207 or Rpdx1_2815
   KEGG R00443

23. polyribonucleotide:phosphate uridylyltransferase, EC 2.7.7.8
   UDP + A 3'-phosphopolynucleotide <=> A 3'-phosphopolynucleotide + phosphate  (intracellular)
   Genes: Rpdx1_0188
   KEGG R00438

24. CTP:RNA cytidylyltransferase (DNA-directed), EC 2.7.7.48, 2.7.7.6
   A 3'-phosphopolynucleotide + CTP(3-) <=> diphosphate(3-) + A 3'-phosphopolynucleotide  (intracellular)
   Genes: Rpdx1_2165 or Rpdx1_2166 or Rpdx1_2207 or Rpdx1_2815
   KEGG R00442

25. polyribonucleotide:phosphate cytidylyltransferase, EC 2.7.7.8
   CDP + A 3'-phosphopolynucleotide <=> A 3'-phosphopolynucleotide + phosphate  (intracellular)
   Genes: Rpdx1_0188
   KEGG R00440

26. Deoxycytidine triphosphate:DNA deoxynucleotidyltransferase (DNA-directed), EC 2.7.7.7
   diphosphate(3-) + DNA <=> dCTP(3-) + DNA  (intracellular)
   Genes: Rpdx1_0002 or Rpdx1_0325 or Rpdx1_0337 or Rpdx1_0696 or Rpdx1_2368 or Rpdx1_2581 or Rpdx1_2726 or Rpdx1_2975 or Rpdx1_4899
   KEGG R00377

27. 2'-Deoxyuridine 5'-triphosphate:oxydized-thioredoxin 2'-oxidoreductase, EC 1.17.4.2
   thioredoxin + CTP(3-) <=> thioredoxin disulfide + H2O + dCTP(3-)  (intracellular)
   Genes: Rpdx1_3118
   KEGG R02022

28. ATP:dCDP phosphotransferase, EC 2.7.4.6
   H(+) + ATP + dCDP <=> dCTP(3-) + ADP  (intracellular)
   Genes: Rpdx1_2371 or MetaCyc_GHQR_2402_MONOMER
   KEGG R02326

29. NADPH:oxidized-thioredoxin oxidoreductase, EC 1.6.4.5, 1.8.1.9
   H(+) + thioredoxin disulfide + NADPH <=> thioredoxin + NADP(+)  (intracellular)
   Genes: Rpdx1_1398 or Rpdx1_4337 or MetaCyc_GHQR_4387_MONOMER
   KEGG R02016

30. 3-hydroxypropionate:NADP+ oxidoreductase, EC 1.1.1.-, 1.1.1.298
   H(+) + 3-oxopropanoate + NADPH <=> NADP(+) + 3-hydroxypropanoate  (intracellular)
   Genes: Rpdx1_4500 or MetaCyc_GHQR_4551_MONOMER
   KEGG R09289

31. 2'-Deoxycytidine diphosphate:oxidized-thioredoxin 2'-oxidoreductase, EC 1.17.4.1
   thioredoxin + CDP <=> thioredoxin disulfide + H2O + dCDP  (intracellular)
   Genes: Rpdx1_2464 or MetaCyc_GHQR_2495_MONOMER
   KEGG R02024

32. ATP:dCMP phosphotransferase, EC 2.7.4.14, 2.7.4.25, 2.7.4.-
   dCDP + ADP <=> dCMP(2-) + ATP  (intracellular)
   Genes: Rpdx1_0065 or MetaCyc_GHQR_67_MONOMER
   KEGG R01665

33. 2'-Deoxycytidine 5'-monophosphate phosphohydrolase, EC 3.1.3.-, 3.1.3.5
   H2O + dCMP(2-) <=> 2'-deoxycytidine + phosphate  (intracellular)
   Genes: Rpdx1_1118 or Rpdx1_2662
   KEGG R01664

34. Deoxycytidine aminohydrolase, EC 3.5.4.14, 3.5.4.5
   H(+) + H2O + 2'-deoxycytidine <=> NH4(+) + 2'-deoxyuridine  (intracellular)
   Genes: Rpdx1_1268
   KEGG R02485

35. R09983, EC 3.5.1.-
   H(+) + H2O + (Z)-3-aminoacrylate <=> NH4(+) + 3-oxopropanoate  (intracellular)
   Genes: Rpdx1_4358 or Rpdx1_4360
   KEGG R09983

36. Cytosine aminohydrolase, EC 3.5.4.1
   H(+) + H2O + cytosine <=> NH4(+) + uracil  (intracellular)
   KEGG R00974

37. dCMP aminohydrolase, EC 3.5.4.12, 3.5.4.14
   H(+) + H2O + dCMP(2-) <=> NH4(+) + dUMP  (intracellular)
   Genes: MetaCyc_GHQR_1283_MONOMER or MetaCyc_GHQR_1349_MONOMER or MetaCyc_GHQR_2694_MONOMER
   KEGG R01663

38. uracil,FMNH2:oxygen oxidoreductase (uracil hydroxylating, ring-opening), EC 1.14.99.46
   H(+) + (Z)-3-ureidoacrylate peracid + flavin mononucleotide <=> uracil + FMNH2 + dioxygen  (intracellular)
   KEGG R09936

39. Uridine:phosphate alpha-D-ribosyltransferase, EC 2.4.2.2, 2.4.2.3
   uridine + phosphate <=> uracil + alpha-D-ribose 1-phosphate(2-)  (intracellular)
   KEGG R01876

40. dCDP nucleotidohydrolase, EC 3.6.1.12, 3.6.1.15, 3.6.1.19, 3.6.1.6, 3.6.1.9
   H2O + dCDP <=> H(+) + dCMP(2-) + phosphate  (intracellular)
   Genes: Rpdx1_0065
   KEGG R01667

41. deoxythymidine triphosphate:DNA deoxynucleotidyltransferase (DNA-directed), EC 2.7.7.7
   diphosphate(3-) + DNA <=> dTTP(3-) + DNA  (intracellular)
   Genes: Rpdx1_0002 or Rpdx1_0325 or Rpdx1_0337 or Rpdx1_0696 or Rpdx1_2368 or Rpdx1_2581 or Rpdx1_2726 or Rpdx1_2975 or Rpdx1_4899
   KEGG R00378

42. ATP:dTDP phosphotransferase, EC 2.7.4.6
   H(+) + dTDP + ATP <=> dTTP(3-) + ADP  (intracellular)
   Genes: Rpdx1_2371 or MetaCyc_GHQR_2402_MONOMER
   KEGG R02093

43. CTP diphosphohydrolase (diphosphate-forming), EC 3.6.1.-, 3.6.1.19, 3.6.1.8
   H2O + CTP(3-) <=> H(+) + diphosphate(3-) + CMP  (intracellular)
   Genes: Rpdx1_2693
   KEGG R00515

44. ATP:UDP phosphotransferase, EC 2.7.4.6
   H(+) + UDP + ATP <=> UTP (3-) + ADP  (intracellular)
   Genes: Rpdx1_2371 or MetaCyc_GHQR_2402_MONOMER
   KEGG R00156

45. UTP:L-glutamine amido-ligase (ADP-forming), EC 6.3.4.2
   2 H(+) + CTP(3-) + ADP + L-glutamate + phosphate <=> UTP (3-) + H2O + ATP + L-glutamine zwitterion  (intracellular)
   Genes: Rpdx1_2618 or MetaCyc_GHQR_2652_MONOMER
   KEGG R00573

46. hydrogen-carbonate:L-glutamine amido-ligase (ADP-forming, carbamate-phosphorylating), EC 6.3.5.5
   H2O + 2 ATP + L-glutamine zwitterion + bicarbonate <=> 2 H(+) + carbamoyl phosphate(2-) + 2 ADP + L-glutamate + phosphate  (intracellular)
   Genes: Rpdx1_4170 or Rpdx1_4333 or MetaCyc_GHQR_2282_MONOMER or MetaCyc_GHQR_2965_MONOMER or MetaCyc_GHQR_3425_MONOMER or MetaCyc_GHQR_4118_MONOMER or MetaCyc_GHQR_4219_MONOMER or MetaCyc_GHQR_4383_MONOMER
   KEGG R00575

47. carbamoyl-phosphate:L-aspartate carbamoyltransferase, EC 2.1.3.2
   H(+) + N-carbamoyl-L-aspartate(2-) + phosphate <=> carbamoyl phosphate(2-) + L-aspartate(1-)  (intracellular)
   Genes: Rpdx1_2307 or MetaCyc_GHQR_2338_MONOMER
   KEGG R01397

48. ATP:uridine 5'-phosphotransferase, EC 2.7.1.48
   H(+) + ADP + UMP(2-) <=> uridine + ATP  (intracellular)
   KEGG R00964

49. GTP:uridine 5'-phosphotransferase, EC 2.7.1.48
   H(+) + uridine + GTP <=> H(+) + GDP(2-) + UMP(2-)  (intracellular)
   KEGG R00968

50. GTP:cytidine 5'-phosphotransferase, EC 2.7.1.-, 2.7.1.48
   H(+) + cytidine + GTP <=> H(+) + GDP(2-) + CMP  (intracellular)
   KEGG R00517

51. ATP:thymidine 5'-phosphotransferase, EC 2.7.1.21
   H(+) + dTMP + ADP <=> ATP + thymidine  (intracellular)
   KEGG R01567

52. (S)-dihydroorotate:fumarate oxidoreductase, EC 1.3.98.1
   orotate + succinate(2-) <=> (S)-dihydroorotate + fumarate(2-)  (intracellular)
   Genes: Rpdx1_0957 or MetaCyc_GHQR_969_MONOMER
   KEGG R01867

53. (S)-dihydroorotate amidohydrolase, EC 3.5.2.3
   H2O + (S)-dihydroorotate <=> H(+) + N-carbamoyl-L-aspartate(2-)  (intracellular)
   Genes: Rpdx1_1236 or Rpdx1_2306 or MetaCyc_GHQR_2337_MONOMER
   KEGG R01993

54. (S)-dihydroorotate:quinone oxidoreductase, EC 1.3.5.2
   orotate + a quinol <=> a quinone + (S)-dihydroorotate  (intracellular)
   Genes: Rpdx1_0957
   KEGG R01868

55. (S)-dihydroorotate:NAD+ oxidoreductase, EC 1.3.1.14, 1.3.3.2, 1.3.99.11
   H(+) + NADH(2-) + orotate <=> (S)-dihydroorotate + NAD(+)  (intracellular)
   Genes: Rpdx1_0957
   KEGG R01869

56. R09981
   H2O + (Z)-3-ureidoacrylate + NAD(+) <=> NADH(2-) + (Z)-3-ureidoacrylate peracid  (intracellular)
   KEGG R09981

57. (Z)-3-ureidoacrylate-peracid amidohydrolase, EC 3.5.1.-, 3.5.1.110
   H2O + (Z)-3-ureidoacrylate peracid <=> H(+) + (Z)-3-aminoperacrylic acid + carbamate  (intracellular)
   Genes: Rpdx1_4363 or MetaCyc_GHQR_4414_MONOMER
   KEGG R09947

58. R09982
   (Z)-3-aminoperacrylic acid <=> (Z)-3-aminoacrylate  (intracellular)
   Genes: Rpdx1_4362
   KEGG R09982

59. Ureidoacrylate amidohydrolase, EC 3.5.1.110
   H2O + (Z)-3-ureidoacrylate <=> H(+) + (Z)-3-aminoacrylate + carbamate  (intracellular)
   Genes: Rpdx1_4363
   KEGG R09980

60. Cytidine-5'-monophosphate phosphohydrolase, EC 3.1.3.1, 3.1.3.2, 3.1.3.5
   H2O + CMP <=> cytidine + phosphate  (intracellular)
   Genes: Rpdx1_1118 or Rpdx1_2662
   KEGG R00511

61. ATP:cytidine 5'-phosphotransferase, EC 2.7.1.-, 2.7.1.48, 2.7.1.76
   H(+) + CMP + ADP <=> ATP + cytidine  (intracellular)
   KEGG R00513

62. ATP:CDP phosphotransferase, EC 2.7.4.3, 2.7.4.6
   H(+) + CDP + ATP <=> CTP(3-) + ADP  (intracellular)
   Genes: Rpdx1_2371 or MetaCyc_GHQR_2402_MONOMER
   KEGG R00570

63. CTP phosphohydrolase, EC 3.1.3.2, 3.1.3.8, 3.1.4.16, 3.1.4.37, 3.6.1.15, 3.6.1.28, 3.6.1.3, 3.6.1.5, 3.6.1.6, 3.6.1.9, 3.6.3.44, 3.6.4.1, 3.6.4.12, 3.6.4.13, 3.6.4.2, 3.6.4.8, 3.6.4.9
   H2O + CTP(3-) <=> H(+) + CDP + phosphate  (intracellular)
   KEGG R00569

64. ATP:CMP phosphotransferase, EC 2.7.4.14, 2.7.4.25, 2.7.4.3
   CDP + ADP <=> ATP + CMP  (intracellular)
   Genes: Rpdx1_0065 or MetaCyc_GHQR_67_MONOMER
   KEGG R00512

Genes: Rpdx1_2464, Rpdx1_2585, Rpdx1_0065, MetaCyc_GHQR_2619_MONOMER, MetaCyc_GHQR_67_MONOMER, Rpdx1_4170, Rpdx1_4333, MetaCyc_GHQR_2282_MONOMER, MetaCyc_GHQR_2965_MONOMER, MetaCyc_GHQR_3425_MONOMER, MetaCyc_GHQR_4118_MONOMER, MetaCyc_GHQR_4219_MONOMER, MetaCyc_GHQR_4383_MONOMER, Rpdx1_2307, MetaCyc_GHQR_2338_MONOMER, Rpdx1_1236, Rpdx1_2306, MetaCyc_GHQR_2337_MONOMER, Rpdx1_0957, MetaCyc_GHQR_969_MONOMER, Rpdx1_4900, MetaCyc_GHQR_4960_MONOMER, Rpdx1_0188, Rpdx1_2165, Rpdx1_2166, Rpdx1_2207, Rpdx1_2815, Rpdx1_2371, MetaCyc_GHQR_2402_MONOMER, Rpdx1_4948, Rpdx1_2618, MetaCyc_GHQR_2652_MONOMER, Rpdx1_1118, Rpdx1_2662, Rpdx1_1268, Rpdx1_1398, Rpdx1_4337, MetaCyc_GHQR_4387_MONOMER, Rpdx1_3118, MetaCyc_GHQR_2495_MONOMER, MetaCyc_GHQR_5009_MONOMER, Rpdx1_0002, Rpdx1_0325, Rpdx1_0337, Rpdx1_0696, Rpdx1_2368, Rpdx1_2581, Rpdx1_2726, Rpdx1_2975, Rpdx1_4899, Rpdx1_0082, Rpdx1_0299, MetaCyc_GHQR_84_MONOMER, Rpdx1_2727, Rpdx1_4351, Rpdx1_1864, MetaCyc_GHQR_1881_MONOMER, MetaCyc_GHQR_2761_MONOMER, MetaCyc_GHQR_4402_MONOMER, Rpdx1_0290, MetaCyc_GHQR_295_MONOMER, Rpdx1_2693, Rpdx1_4363, MetaCyc_GHQR_4414_MONOMER, Rpdx1_4362, Rpdx1_4358, Rpdx1_4360, Rpdx1_4500, MetaCyc_GHQR_4551_MONOMER, MetaCyc_GHQR_1283_MONOMER, MetaCyc_GHQR_1349_MONOMER, MetaCyc_GHQR_2694_MONOMER